Exchange and demand reactions in Escherichia coli str. K-12 substr. MG1655
Subsystem of e_coli_core_20260310_6019 (ranaabarghout/kinGEMs), a genome-scale metabolic model of Escherichia coli str. K-12 substr. MG1655. It holds 38 reactions.

Boundary reactions, extracellular space, leaves the system: Acetate; Acetaldehyde; 2-Oxoglutarate; CO2; Ethanol; Formate; D-Fructose; Fumarate; D-Glucose; L-Glutamine; L-Glutamate; H+; H2O; D-Lactate; Ammonium; O2; Phosphate; Succinate.

Boundary reactions, extracellular space, closed by default: Acetate; Acetaldehyde; 2-Oxoglutarate; Ethanol; Formate; D-Fructose; Fumarate; L-Glutamine; L-Glutamate; D-Lactate; L-Malate; Pyruvate; Succinate.

Boundary reactions, extracellular space, enters the system: CO2; D-Glucose; H+; H2O; Ammonium; O2; Phosphate.